One subsystem of ECOR11_model (tsuruubi/ECORMA), a genome-scale metabolic model of an organism or community that the file does not name: 15 reactions and 19 genes.
The model file names no subsystems; reactions are grouped by the subsystem or pathway that their identifiers have in BiGG, VMH, KEGG or MetaCyc, so a group may be only a fragment of its pathway.

1. Murein polymerizing transglycosylase
   2 Undecaprenyl-diphospho-N-acetylmuramoyl-(N-acetylglucosamine)-L-ala-D-glu-meso-2,6-diaminopimeloyl-D-ala-D-ala [cytosol] -> 2 H+ [cytosol] + Two linked disacharide pentapeptide murein units (uncrosslinked, middle of chain) [periplasm] + 2 Undecaprenyl diphosphate [cytosol]
   Genes: ECOR11_cds_0523 or ECOR11_cds_1683 or ECOR11_cds_2438 or ECOR11_cds_2829 or (ECOR11_cds_0075 and ECOR11_cds_1683) or (ECOR11_cds_0523 and ECOR11_cds_1683) or (ECOR11_cds_1683 and ECOR11_cds_2438) or (ECOR11_cds_0075 and ECOR11_cds_0587 and ECOR11_cds_1683) or (ECOR11_cds_0523 and ECOR11_cds_0587 and ECOR11_cds_1683) or (ECOR11_cds_0587 and ECOR11_cds_1683 and ECOR11_cds_2438) or (ECOR11_cds_0587 and ECOR11_cds_1683 and ECOR11_cds_2709)

2. Murein crosslinking transpeptidase 1A:(A2pm->D-ala) (periplasm)
   Two linked disacharide pentapeptide murein units (uncrosslinked, middle of chain) -> D-Alanine + Two disacharide linked murein units, pentapeptide crosslinked tetrapeptide (A2pm->D-ala) (middle of chain)  (periplasm)
   Genes: ECOR11_cds_0523 or ECOR11_cds_0592 or ECOR11_cds_2438 or ECOR11_cds_2830 or (ECOR11_cds_0523 and ECOR11_cds_0592 and ECOR11_cds_2830) or (ECOR11_cds_0592 and ECOR11_cds_2438 and ECOR11_cds_2830)

3. Murein D,D-carboxypeptidase (murein5px4p) (periplasm), EC 3.4.16.4
   H2O + Two disacharide linked murein units, pentapeptide crosslinked tetrapeptide (A2pm->D-ala) (middle of chain) -> D-Alanine + Two disacharide linked murein units, tetrapeptide corsslinked tetrapeptide (A2pm->D-ala) (middle of chain)  (periplasm)
   Genes: ECOR11_cds_0160 or ECOR11_cds_0932 or ECOR11_cds_1936 or ECOR11_cds_2735 or ECOR11_cds_2827

4. Murein L,D-carboxypeptidase (murein5px4p) (periplasm), EC 3.4.17.13
   H2O + Two disacharide linked murein units, pentapeptide crosslinked tetrapeptide (A2pm->D-ala) (middle of chain) -> D-Alanyl-D-alanine + Two disacharide linked murein units, tripeptide crosslinked tetrapeptide (A2pm->D-ala) (middle of chain)  (periplasm)
   Genes: ECOR11_cds_0846 or ECOR11_cds_0952 or ECOR11_cds_1119 or ECOR11_cds_1726 or ECOR11_cds_4500

5. Murein crosslinking transpeptidase 1B:(A2pm->A2pm) (periplasm)
   Two linked disacharide pentapeptide murein units (uncrosslinked, middle of chain) -> D-Alanyl-D-alanine + Two disacharide linked murein units, pentapeptide corsslinked tripeptide (A2pm->A2pm) (middle of chain)  (periplasm)
   Genes: ECOR11_cds_0523 or ECOR11_cds_0846 or ECOR11_cds_1119 or ECOR11_cds_2438

6. Murein L,D-carboxypeptidase (murein5px3p) (periplasm), EC 3.4.17.13
   H2O + Two disacharide linked murein units, pentapeptide corsslinked tripeptide (A2pm->A2pm) (middle of chain) -> D-Alanyl-D-alanine + Two disacharide linked murein units, tripeptide crosslinked tripeptide (A2pm->A2pm) (middle of chain)  (periplasm)
   Genes: ECOR11_cds_0846 or ECOR11_cds_0952 or ECOR11_cds_1119 or ECOR11_cds_1726 or ECOR11_cds_4500

7. Murein D,D-carboxypeptidase (murein5p5p) (periplasm), EC 3.4.16.4
   H2O + Two linked disacharide pentapeptide murein units (uncrosslinked, middle of chain) -> D-Alanine + Two linked disacharide pentapeptide and tetrapeptide murein units (uncrosslinked, middle of chain)  (periplasm)
   Genes: ECOR11_cds_0160 or ECOR11_cds_0932 or ECOR11_cds_1936 or ECOR11_cds_2735 or ECOR11_cds_2827

8. Murein D,D-carboxypeptidase (murein5p4p) (periplasm), EC 3.4.16.4
   H2O + Two linked disacharide pentapeptide and tetrapeptide murein units (uncrosslinked, middle of chain) -> D-Alanine + Two linked disacharide tetrapeptide murein units (uncrosslinked, middle of chain)  (periplasm)
   Genes: ECOR11_cds_0160 or ECOR11_cds_0932 or ECOR11_cds_1936 or ECOR11_cds_2735 or ECOR11_cds_2827

9. Murein L,D-carboxypeptidase (murein4p4p) (periplasm), EC 3.4.17.13
   H2O + Two linked disacharide tetrapeptide murein units (uncrosslinked, middle of chain) -> D-Alanine + Two linked disacharide tetrapeptide and tripeptide murein units (uncrosslinked, middle of chain)  (periplasm)
   Genes: ECOR11_cds_0846 or ECOR11_cds_0952 or ECOR11_cds_1119 or ECOR11_cds_1726 or ECOR11_cds_4500

10. Murein L,D-carboxypeptidase (murein4p3p) (periplasm), EC 3.4.17.13
   H2O + Two linked disacharide tetrapeptide and tripeptide murein units (uncrosslinked, middle of chain) -> D-Alanine + Two linked disacharide tripeptide murein units (uncrosslinked, middle of chain)  (periplasm)
   Genes: ECOR11_cds_0846 or ECOR11_cds_0952 or ECOR11_cds_1119 or ECOR11_cds_1726 or ECOR11_cds_4500

11. Murein L,D-carboxypeptidase (murein5p5p) (periplasm), EC 3.4.17.13
   H2O + Two linked disacharide pentapeptide murein units (uncrosslinked, middle of chain) -> D-Alanyl-D-alanine + Two linked disacharide pentapeptide and tripeptide murein units (uncrosslinked, middle of chain)  (periplasm)
   Genes: ECOR11_cds_0846 or ECOR11_cds_0952 or ECOR11_cds_1119 or ECOR11_cds_1726 or ECOR11_cds_4500

12. Murein D,D-carboxypeptidase (murein5p3p) (periplasm), EC 3.4.16.4
   H2O + Two linked disacharide pentapeptide and tripeptide murein units (uncrosslinked, middle of chain) -> D-Alanine + Two linked disacharide tetrapeptide and tripeptide murein units (uncrosslinked, middle of chain)  (periplasm)
   Genes: ECOR11_cds_0160 or ECOR11_cds_0932 or ECOR11_cds_1936 or ECOR11_cds_2735 or ECOR11_cds_2827

13. Murein polymerizing transglycosylase 2 (three linked units)
   Two linked disacharide pentapeptide murein units (uncrosslinked, middle of chain) [periplasm] + Undecaprenyl-diphospho-N-acetylmuramoyl-(N-acetylglucosamine)-L-ala-D-glu-meso-2,6-diaminopimeloyl-D-ala-D-ala [cytosol] -> H+ [cytosol] + Three linked disacharide pentapeptide murein units (uncrosslinked, middle of chain) [periplasm] + Undecaprenyl diphosphate [cytosol]
   Genes: ECOR11_cds_0523 or ECOR11_cds_1683 or ECOR11_cds_2438 or ECOR11_cds_2829 or (ECOR11_cds_0075 and ECOR11_cds_1683) or (ECOR11_cds_0523 and ECOR11_cds_1683) or (ECOR11_cds_1683 and ECOR11_cds_2438) or (ECOR11_cds_0075 and ECOR11_cds_0587 and ECOR11_cds_1683) or (ECOR11_cds_0523 and ECOR11_cds_0587 and ECOR11_cds_1683) or (ECOR11_cds_0587 and ECOR11_cds_1683 and ECOR11_cds_2438) or (ECOR11_cds_0587 and ECOR11_cds_1683 and ECOR11_cds_2709)

14. Murein crosslinking transpeptidase 1A:(A2pm->D-ala) (periplasm)
   Three linked disacharide pentapeptide murein units (uncrosslinked, middle of chain) -> 2 D-Alanine + Three disacharide linked murein units (pentapeptide crosslinked tetrapeptide (A2pm->D-ala) tetrapeptide corsslinked tetrapeptide (A2pm->D-ala)) (middle of chain)  (periplasm)
   Genes: ECOR11_cds_0523 or ECOR11_cds_0592 or ECOR11_cds_2438 or ECOR11_cds_2830 or (ECOR11_cds_0523 and ECOR11_cds_0592 and ECOR11_cds_2830) or (ECOR11_cds_0592 and ECOR11_cds_2438 and ECOR11_cds_2830)

15. Murein D,D-carboxypeptidase (murein5px4px4p) (periplasm), EC 3.4.16.4
   H2O + Three disacharide linked murein units (pentapeptide crosslinked tetrapeptide (A2pm->D-ala) tetrapeptide corsslinked tetrapeptide (A2pm->D-ala)) (middle of chain) -> D-Alanine + Three disacharide linked murein units (tetrapeptide crosslinked tetrapeptide (A2pm->D-ala) & tetrapeptide corsslinked tetrapeptide (A2pm->D-ala)) (middle of chain)  (periplasm)
   Genes: ECOR11_cds_0160 or ECOR11_cds_0932 or ECOR11_cds_1936 or ECOR11_cds_2735 or ECOR11_cds_2827

Genes: ECOR11_cds_0523, ECOR11_cds_0592, ECOR11_cds_2438, ECOR11_cds_2830, ECOR11_cds_0846, ECOR11_cds_1119, ECOR11_cds_0160, ECOR11_cds_0932, ECOR11_cds_1936, ECOR11_cds_2735, ECOR11_cds_2827, ECOR11_cds_0952, ECOR11_cds_1726, ECOR11_cds_4500, ECOR11_cds_1683, ECOR11_cds_2829, ECOR11_cds_0075, ECOR11_cds_0587, ECOR11_cds_2709

Subsystem: Murein Biosynthesis